One subsystem of AGORA2 Salmonella enterica subsp enterica serovar Enteritidis str CDC 2010K 1810, a genome-scale metabolic model of Salmonella enterica subsp enterica serovar Enteritidis str CDC 2010K 1810, version 2.01: 24 reactions and 18 genes.

reaction | equation | compartment | EC | gene rule | PMID
oxidoreductase | 2-Octaprenyl-3-methyl-6-methoxy-1,4-benzoquinone + NADPH + O2 → H2O + NADP+ + 2-Octaprenyl-3-methyl-5-hydroxy-6-methoxy-1,4-benzoquinone | cytosol | 1.14.13.- | 882879.3.1951_16.peg | -
3-demethylubiquinone-9 3-o-methyltransferase | S-Adenosyl-L-methionine + 2-Octaprenyl-3-methyl-5-hydroxy-6-methoxy-1,4-benzoquinone ⇌ S-Adenosyl-L-homocysteine + Ubiquinone-8 | cytosol | 2.1.1.64 | 882879.3.2413_11.peg or 882879.3.2413_11.peg or 882879.3.76_11.peg or 882879.3.76_11.peg | -
S-adenosylmethione:2-demthylmenaquinone methyltransferase (menaquinone 8) | 2-Demethylmenaquinone 8 + S-Adenosyl-L-methionine ⇌ S-Adenosyl-L-homocysteine + H+ + Menaquinone 8 | cytosol | - | 882879.3.111.peg | -
S-adenosylmethione:2-demthylmenaquinole methyltransferase (menaquinone 8) | 2-Demethylmenaquinol 8 + S-Adenosyl-L-methionine → S-Adenosyl-L-homocysteine + H+ + Menaquinol 8 | cytosol | 2.1.1.163 | - | -
Chorismate pyruvate lyase | chorismate → 4-hydroxybenzoate + Pyruvate | cytosol | 4.1.3.40 | 882879.3.3087_1.peg | -
Hydroxybenzoate octaprenyltransferase | 4-hydroxybenzoate + all-trans-Octaprenyl diphosphate → 3-Octaprenyl-4-hydroxybenzoate + Diphosphate | cytosol | 2.5.1.39 | 882879.3.3088_4.peg | -
Octaprenyl-hydroxybenzoate decarboxylase | 3-Octaprenyl-4-hydroxybenzoate + H+ → 2-Octaprenylphenol + CO2 | cytosol | 4.1.1.- | 882879.3.103_6.peg | -
R04987 | 2-Octaprenylphenol + H+ + NADPH + O2 → 2-Octaprenyl-6-hydroxyphenol + H2O + NADP+ | cytosol | 1.14.13.- | 882879.3.2615.peg | -
2-octaprenyl-6-hydroxyphenol methylase | 2-Octaprenyl-6-hydroxyphenol + S-Adenosyl-L-methionine → 2-Octaprenyl-6-methoxyphenol + S-Adenosyl-L-homocysteine + H+ | cytosol | 2.1.1.222, 2.1.1.64 | 882879.3.2413_11.peg or 882879.3.2413_11.peg or 882879.3.76_11.peg or 882879.3.76_11.peg | -
2-octaprenyl-6-methoxyphenol hydroxylase | 2-Octaprenyl-6-methoxyphenol + O2 → 2-Octaprenyl-6-methoxy-1,4-benzoquinone + H2O | cytosol | 1.14.13.- | 882879.3.2614.peg | -
2-octaprenyl-6-methoxyphenol hydroxylase (anaerobic) | 2-Octaprenyl-6-methoxyphenol + 2 ATP + 3 H2O + NAD+ → 2-Octaprenyl-6-methoxy-1,4-benzoquinol + 2 ADP + 3 H+ + NADH + 2 phosphate | cytosol | 1.14.13.- | - | -
2-Octaprenyl-6-methoxy-benzoquinol methylase | 2-Octaprenyl-6-methoxy-1,4-benzoquinol + S-Adenosyl-L-methionine → 2-Octaprenyl-3-methyl-6-methoxy- 1,4-benzoquinol + S-Adenosyl-L-homocysteine + H+ | cytosol | 2.1.1.201 | - | -
2-Octaprenyl-3-methyl-6-methoxy-1,4-benzoquinol hydroxylase (anaerobic) | 2-Octaprenyl-3-methyl-6-methoxy- 1,4-benzoquinol + 2 ATP + 3 H2O + NAD+ → 2-Octaprenyl-3-methyl-5-hydroxy-6-methoxy-1,4-benzoquinol + 2 ADP + 3 H+ + NADH + 2 phosphate | cytosol | 1.14.13.- | - | -
3-Dimethylubiquinonol 3-methyltransferase | 2-Octaprenyl-3-methyl-5-hydroxy-6-methoxy-1,4-benzoquinol + S-Adenosyl-L-methionine → S-Adenosyl-L-homocysteine + H+ + Ubiquinol-8 | cytosol | 2.1.1.64 | - | -
2-Octaprenylphenol hydroxylase (anaerobic) | 2-Octaprenylphenol + 2 ATP + 3 H2O + NAD+ → 2-Octaprenyl-6-hydroxyphenol + 2 ADP + 3 H+ + NADH + 2 phosphate | cytosol | - | - | -
isochorismate synthase | chorismate ⇌ Isochorismate | cytosol | 5.4.99.6 | 882879.3.2378.peg | -
2-succinyl-5-enolpyruvyl-6-hydroxy-3-cyclohexene-1-carboxylic-acid synthase | 2-Oxoglutarate + H+ + Isochorismate → 2-Succinyl-5-enolpyruvyl-6-hydroxy-3-cyclohexene-1-carboxylate + CO2 | cytosol | 2.2.1.9 | 882879.3.2379.peg | -
2-succinyl-6-hydroxy-2,4-cyclohexadiene-1-carboxylate synthase | 2-Succinyl-5-enolpyruvyl-6-hydroxy-3-cyclohexene-1-carboxylate → 2-Succinyl-6-hydroxy-2,4-cyclohexadiene-1-carboxylate + Pyruvate | cytosol | 4.2.99.20 | 882879.3.2380.peg | -
O-succinylbenzoate-CoA synthase | 2-Succinyl-6-hydroxy-2,4-cyclohexadiene-1-carboxylate → H2O + o-Succinylbenzoate | cytosol | 4.2.1.- | 882879.3.2382.peg | -
o-succinylbenzoate-CoA ligase | ATP + CoA + o-Succinylbenzoate → AMP + Diphosphate + O-Succinylbenzoyl-CoA | cytosol | 6.2.1.26 | 882879.3.2383.peg | -
1,4-dihydroxy-2-naphthoyl-CoA synthase | H+ + O-Succinylbenzoyl-CoA → 1,4-Dihydroxy-2-naphthoyl-CoA + H2O | cytosol | - | SEEE1810_RS35425 | -
1,4-dihydroxy-2-naphthoyl-CoA hydrolase | 1,4-Dihydroxy-2-naphthoyl-CoA + H2O → CoA + 1,4-Dihydroxy-2-naphthoate + H+ | cytosol | - | 882879.3.1450.peg | -
1,4-dihydroxy-2-naphthoate octaprenyltransferase | 1,4-Dihydroxy-2-naphthoate + all-trans-Octaprenyl diphosphate → 2-Demethylmenaquinone 8 + CO2 + H+ + Diphosphate | cytosol | - | 882879.3.3468.peg | -
naphthoate synthase | O-Succinylbenzoyl-CoA → CoA + 1,4-Dihydroxy-2-naphthoate | cytosol | 4.1.3.36 | 882879.3.2381.peg | -

Genes: 882879.3.1951_16.peg, 882879.3.2614.peg, 882879.3.111.peg, 882879.3.3087_1.peg, 882879.3.3468.peg, SEEE1810_RS35425, 882879.3.2413_11.peg, 882879.3.76_11.peg, 882879.3.3088_4.peg, 882879.3.2378.peg, 882879.3.1450.peg, 882879.3.2615.peg, 882879.3.2381.peg, 882879.3.103_6.peg, 882879.3.2379.peg, 882879.3.2380.peg, 882879.3.2383.peg, 882879.3.2382.peg

Subsystem: Ubiquinone and other terpenoid-quinone biosynthesis